Exchange/demand reaction in Enterococcus faecium EnGen0321
Subsystem of AGORA2 Enterococcus faecium EnGen0321, a genome-scale metabolic model of Enterococcus faecium EnGen0321, version 2.01. It holds 166 reactions and 137 genes.

1. Demand for ATP, Cytosolic (DM_atp_c_)
   ATP + Water -> ADP + proton + hydrogenphosphate  (cytosol)

2. DNA replication (dreplication)
   -> DNA replication  (cytosol)
   Genes: UKM_RS05500 and UKM_RS17230 and UKM_RS04050 and unknown gene and UKM_RS17735 and (UKM_RS15500 or UKM_RS08500) and (UKM_RS15175 or UKM_RS12915) and UKM_RS17730 and UKM_RS17915 and (UKM_RS17985 or WP_002305297.1) and UKM_RS04055 and (UKM_RS04070 or WP_002303652.1) and (UKM_RS15745 or UKM_RS13135) and UKM_RS04555 and (UKM_RS15495 or UKM_RS10790) and (UKM_RS17785 or WP_002288411.1) and unknown gene and UKM_RS05475 and (dnaG [WP_002289497.1] or UKM_RS18020) and UKM_RS18840 and (gyrB [WP_002288364.1] or UKM_RS04065) and UKM_RS17980 and (UKM_RS08110 or WP_002321302.1 or ssb [WP_002288368.1] or UKM_RS08105 or WP_002305808.1 or WP_002301801.1 or UKM_RS04080 or UKM_RS08945)

3. Protein biosynthesis (pbiosynthesis)
   -> Protein biosynthesis  (cytosol)
   Genes: UKM_RS04455 and UKM_RS14675 and UKM_RS04320 and UKM_RS14465 and UKM_RS18985 and UKM_RS07635 and UKM_RS04400 and UKM_RS15105 and UKM_RS04415 and UKM_RS04440 and UKM_RS17225 and UKM_RS16780 and UKM_RS15505 and UKM_RS04085 and UKM_RS04075 and UKM_RS15510 and UKM_RS04300 and UKM_RS04495 and UKM_RS04335 and UKM_RS07860 and UKM_RS04405 and UKM_RS04355 and UKM_RS15130 and UKM_RS07855 and (UKM_RS12380 or UKM_RS07680 or UKM_RS14975) and UKM_RS14700 and UKM_RS04410 and UKM_RS04435 and UKM_RS04350 and UKM_RS04360 and UKM_RS09370 and UKM_RS04370 and UKM_RS04445 and (UKM_RS18850 or WP_002287372.1) and UKM_RS04325 and UKM_RS05165 and (UKM_RS12370 or UKM_RS12940) and UKM_RS03975 and UKM_RS05345 and unknown gene and UKM_RS07630 and UKM_RS04670 and UKM_RS04395 and UKM_RS17060 and UKM_RS17055 and UKM_RS04375 and UKM_RS18675 and UKM_RS04390 and UKM_RS14225 and (tilS [WP_002287414.1] or UKM_RS18960) and UKM_RS04045 and UKM_RS04315 and UKM_RS04330 and UKM_RS05355 and UKM_RS14275 and UKM_RS12120 and (UKM_RS04385 or UKM_RS09500 or UKM_RS12365) and UKM_RS04340 and UKM_RS04345 and UKM_RS09690 and UKM_RS04380 and UKM_RS04095 and UKM_RS14270 and UKM_RS12880 and UKM_RS05560 and UKM_RS07005 and UKM_RS18665 and UKM_RS12115 and UKM_RS15515 and UKM_RS13060 and UKM_RS10520 and UKM_RS11585 and UKM_RS17050 and UKM_RS04295 and UKM_RS04365 and UKM_RS09695 and UKM_RS07640

4. RNA transcription (rtranscription)
   -> RNA transcription  (cytosol)
   Genes: UKM_RS14695 and unknown gene and (UKM_RS09005 or UKM_RS09240 or UKM_RS12030) and UKM_RS15185 and UKM_RS07470 and (rpoD [WP_002289498.1] or UKM_RS18015) and UKM_RS04450 and UKM_RS17885 and UKM_RS07465 and unknown gene and UKM_RS12035 and (rnc [WP_002287896.1] or E6A31_RS12735 [WP_002293091.1] or UKM_RS04550) and (rnpA [WP_002295255.1] or UKM_RS04040)

Boundary reactions, cytosol, leaves the system: 2-(Hydroxymethyl)phenol; 4-Hydroxy-benzyl alcohol; 5-deoxyribose; Hydroquinone; Sodium; teichuronic acid (GlcA + GalNac, 45 repeating unit).

Boundary reactions, cytosol, both ways: 4,5-dihydroxy-2,3-pentanedione; Produced biomass; Peptidoglycan polymer (n-1 subunits).

Boundary reactions, extracellular space, both ways: 1,2-Diacyl-sn-glycerol (dioctadecanoyl, n-C18:0); 1,5-Diaminopentane; 2-Oxobutanoate; L-dopa; 4-Aminobutanoate; 4-Amino-5-hydroxymethyl-2-methylpyrimidine; 7-Aminoclonazepam; chenodeoxycholate; Acetate; Acetaldehyde; N-acetyl-D-glucosamine; (R)-Acetoin; Adenosine; Adenosylcobalamin; D-alanine; L-alanine; L-alanyl-L-aspartate; L-alanyl-L-glutamine; L-alanyl-L-glutamate; L-alanylglycine; L-alanyl-L-histidine; L-alanyl-L-leucine; L-alanyl-L-threonine; 7-Amino Nitrozepam; L-arabinose; Arabinotriose; Arbutin; L-arginine; Arsenobetaine; Biotin; calcium(2+); Cadmium; cellobiose; L-cysteinylglycine; Chloramphenicol; Choline; Cholate; Choline sulfate; Chloride; Carbon dioxide; Co2+; L-Carnitine; crotonobetaine; Cu2+; Clonazepam; deoxycholic acid; Gemcitabine; 2,2-Difluorodeoxyuridine; glycochenodeoxycholate; 1,4-Dihydroxy-2-naphthoate; Dopamine; 2-deoxy-D-ribose; Ethanol; Fe2+; Fe3+; Ferrichrome; Folate; Formate; D-Fructose; D-Galactose; galactitol; D-Glucosamine; gamma-butyrobetaine; glycocholate; D-glucose; L-glutamine; L-glutamate; Glycine; Glycyl-L-asparagine; Glycyl-L-aspartate; glycine betaine; Glycerol; Gly-Cys; Glycyl-L-glutamine; Glycyl-L-glutamate; Glycylleucine; Glycyl-L-methionine; Glycylphenylalanine; Glycylproline; Glycyl-L-tyrosine; proton; Water; Hg2+; L-histidine; Hypoxanthine; L-isoleucine; potassium; Kestose (2 fru, 1 glc inulin-type fructo-oligosaccharide); Kestopentaose (4 fru, 1 glc inulin-type fructo-oligosaccharide); Kestotetraose (3 fru, 1 glc inulin-type fructo-oligosaccharide); D-lactate; L-lactate; Lactulose; Lactose; L-leucine; L-lysine; Maltose; Maltohexaose; maltotriose; D-Mannose; mannotriose (beta-1,4); D-Methionine; L-methionine; L-methionyl-L-alanine; L-methionine-R-sulfoxide; L-Methionine Sulfoxide; magnesium; Mn2+; D-Mannitol; Menaquinone 7; Menaquinone 8; Sodium; Nicotinate; Nitrosochloramphenicol; Ammonium; Nitrite; Nitrazepam, Benzalin, Neozepam; O2; Ornithine; Lead; Protoheme; hydrogenphosphate; (R)-Pantothenate; L-proline; Putrescine; Ubiquinone-8; D-ribose; Riboflavin; Salicin; D-glucitol; D-serine; L-serine; Siroheme; sulfate; Spermidine; Stachyose; Succinate; Sucrose; Taurine; taurocholate; taurochenodeoxycholate; Taurodeoxycholic acid; Thiamin; L-threonine; Trehalose; L-tryptophan; Tyramine; L-tyrosine; uracil; L-valine.

Boundary reactions, extracellular space, both ways: Xanthine; aldehydo-D-xylose; Zinc.

Genes: UKM_RS05500, UKM_RS17230, UKM_RS04050, UKM_RS17735, UKM_RS15500, UKM_RS08500, UKM_RS15175, UKM_RS12915, UKM_RS17730, UKM_RS17915, UKM_RS17985, WP_002305297.1, UKM_RS04055, UKM_RS04070, WP_002303652.1, UKM_RS15745, UKM_RS13135, UKM_RS04555, UKM_RS15495, UKM_RS10790, UKM_RS17785, WP_002288411.1, UKM_RS05475, dnaG, UKM_RS18020, UKM_RS18840, gyrB, UKM_RS04065, UKM_RS17980, UKM_RS08110, WP_002321302.1, ssb, UKM_RS08105, WP_002305808.1, WP_002301801.1, UKM_RS04080, UKM_RS08945, UKM_RS04455, UKM_RS14675, UKM_RS04320, UKM_RS14465, UKM_RS18985, UKM_RS07635, UKM_RS04400, UKM_RS15105, UKM_RS04415, UKM_RS04440, UKM_RS17225, UKM_RS16780, UKM_RS15505, UKM_RS04085, UKM_RS04075, UKM_RS15510, UKM_RS04300, UKM_RS04495, UKM_RS04335, UKM_RS07860, UKM_RS04405, UKM_RS04355, UKM_RS15130, UKM_RS07855, UKM_RS12380, UKM_RS07680, UKM_RS14975, UKM_RS14700, UKM_RS04410, UKM_RS04435, UKM_RS04350, UKM_RS04360, UKM_RS09370, UKM_RS04370, UKM_RS04445, UKM_RS18850, WP_002287372.1, UKM_RS04325, UKM_RS05165, UKM_RS12370, UKM_RS12940, UKM_RS03975, UKM_RS05345, UKM_RS07630, UKM_RS04670, UKM_RS04395, UKM_RS17060, UKM_RS17055, UKM_RS04375, UKM_RS18675, UKM_RS04390, UKM_RS14225, tilS, UKM_RS18960, UKM_RS04045, UKM_RS04315, UKM_RS04330, UKM_RS05355, UKM_RS14275, UKM_RS12120, UKM_RS04385, UKM_RS09500, UKM_RS12365, UKM_RS04340, UKM_RS04345, UKM_RS09690, UKM_RS04380, UKM_RS04095, UKM_RS14270, UKM_RS12880, UKM_RS05560, UKM_RS07005, UKM_RS18665, UKM_RS12115, UKM_RS15515, UKM_RS13060, UKM_RS10520, UKM_RS11585, UKM_RS17050, UKM_RS04295, UKM_RS04365, UKM_RS09695, UKM_RS07640, UKM_RS14695, UKM_RS09005, UKM_RS09240, UKM_RS12030, UKM_RS15185, UKM_RS07470, rpoD, UKM_RS18015, UKM_RS04450, UKM_RS17885, UKM_RS07465, UKM_RS12035, rnc, E6A31_RS12735, UKM_RS04550, rnpA, UKM_RS04040